# De Novo Triacylglycerol Biosynthesis TG(19:0/21:0/8:0) (SMP0026221, PW027096)

Organism: Homo sapiens
Category: Metabolic

## Description
A triglyceride (TG, triacylglycerol, TAG, or triacylglyceride) is an ester derived from glycerol and three fatty acids. Triglycerides are the main constituents of body fat in humans and other animals, as well as vegetable fat. They are also present in the blood to enable the bidirectional transference of adipose fat and blood glucose from the liver, and are a major component of human skin oils. (Wikipedia) De novo biosynthesis of triglycerides is also known as the phosphatidic acid pathway, and it is mainly associated with the liver and adipose tissue. All membrane-localized enzymes are coloured dark green in the image. First, dihydroxyacetone phosphate (or glycerone phosphate) from glycolysis is used by the cytosolic enzyme glycerol-3-phosphate dehydrogenase [NAD(+)] to synthesize sn-glycerol 3-phosphate. Second, the mitochondrial outer membrane enzyme glycerol-3-phosphate acyltransferase esterifies an acyl-group to the sn-1 position of sn-glycerol 3-phosphate to form 1-acyl-sn-glycerol 3-phosphate (lysophosphatidic acid or LPA). The next three steps are localized to the endoplasmic reticulum membrane. The enzyme 1-acyl-sn-glycerol-3-phosphate acyltransferase converts LPA into phosphatidic acid (1,2-diacyl-sn-glycerol 3-phosphate) by esterifying an acyl-group to the sn-2 position of the glycerol backbone. Next, magnesium-dependent phosphatidate phosphatase catalyzes the conversion of phosphatidic acid into diacylglycerol. Last, the enzyme diacylglycerol O-acyltransferase synthesizes triacylglycerol from diacylglycerol and a fatty acyl-CoA.

## Proteins
Glycerol-3-phosphate acyltransferase 1, mitochondrial (GPAM, Q9HCL2); Glycerol-3-phosphate dehydrogenase [NAD(+)], cytoplasmic (GPD1, P21695); 1-acyl-sn-glycerol-3-phosphate acyltransferase alpha (AGPAT1, Q99943); Diacylglycerol O-acyltransferase 1 (DGAT1, O75907); Phosphatidate phosphatase LPIN1 (LPIN1, Q14693)

## Metabolites
Coenzyme A; DG(19:0/21:0/0:0); Dihydroxyacetone phosphate; Glycerol 3-phosphate; Heneicosanoyl-CoA; Hydrogen Ion; LPA(19:0/0:0); NAD; NADH; Nonadecanoyl-CoA; Octanoyl-CoA; PA(19:0/21:0); Phosphate; TG(19:0/21:0/8:0); Water

## Reactions
1. NADH + Dihydroxyacetone phosphate + Hydrogen Ion => NAD + Glycerol 3-phosphate; catalysed by Glycerol-3-phosphate dehydrogenase [NAD(+)], cytoplasmic (GPD1)
2. Nonadecanoyl-CoA + Glycerol 3-phosphate => Coenzyme A + LPA(19:0/0:0); catalysed by Glycerol-3-phosphate acyltransferase 1, mitochondrial (GPAM)
3. Heneicosanoyl-CoA + LPA(19:0/0:0) => Coenzyme A + PA(19:0/21:0); catalysed by 1-acyl-sn-glycerol-3-phosphate acyltransferase alpha (AGPAT1)
4. Water + PA(19:0/21:0) => DG(19:0/21:0/0:0) + Phosphate; catalysed by Phosphatidate phosphatase LPIN1 (LPIN1)
5. DG(19:0/21:0/0:0) + Octanoyl-CoA => Coenzyme A + TG(19:0/21:0/8:0); catalysed by Diacylglycerol O-acyltransferase 1 (DGAT1)

## Linked pathways
Glycolysis via Dihydroxyacetone phosphate

## References
PMID 18238778, PMID 21873652, PMID 16214399, PMID 8944226, PMID 24549054, PMID 7772607, PMID 14702039, PMID 17974005